One subsystem of AGORA2 Enterococcus faecalis B1851, a genome-scale metabolic model of Enterococcus faecalis B1851, version 2.01: 71 reactions and 37 genes.

1. 2,3-Cyclic UMP 3-nucleotidohydrolase, EC 3.1.4.16
   2,3-cyclic UMP(1-) + Water → 3-UMP(2-) + proton  (cytosol)
   Genes: SO5_RS04500 or SO5_RS18215

2. 2,3-Cyclic CMP 3-nucleotidohydrolase, EC 3.1.4.16
   2,3-Cyclic CMP + Water → 3-cmp + proton  (cytosol)
   Genes: SO5_RS18215 or SO5_RS04500

3. 2,3-Cyclic AMP 3-nucleotidohydrolase, EC 3.1.4.16
   2,3-Cyclic AMP + Water → 3-AMP(2-) + proton  (cytosol)
   Genes: SO5_RS18215 or SO5_RS04500

4. 2,3-Cyclic GMP 3-nucleotidohydrolase, EC 3.1.4.16
   2,3-Cyclic GMP + Water → 3-GMP + proton  (cytosol)
   Genes: SO5_RS04500 or SO5_RS18215

5. Adenylate Kinase, EC 2.7.4.3
   AMP + ATP ⇌ 2 ADP  (cytosol)
   Genes: 1157381.3.220_17.peg

6. adenylate kinase (Inorganic triphosphate), EC 2.7.4.3
   AMP + triphosphate(5-) ⇌ ADP + Diphosphate  (cytosol)
   Genes: SO5_RS05065

7. Adentylate Kinase (GTP), EC 2.7.4.10, 2.7.4.4
   AMP + GTP ⇌ ADP + GDP  (cytosol)
   Genes: 1157381.3.220_17.peg

8. Adenylate Cyclase, EC 4.6.1.1
   ATP → 3,5-cyclic AMP(1-) + Diphosphate  (cytosol)
   Genes: SO5_RS17110 or SO5_RS17110

9. ADPribose Diphosphatase, EC 3.6.1.13
   ADPribose + Water → AMP + 2 proton + alpha-D-Ribose 5-phosphate  (cytosol)
   Genes: SO5_RS17225

10. 3, 5-Bisphosphate Nucleotidase, EC 3.1.3.7, 3.1.3.97
   Water + adenosine 3,5-bismonophosphate(4-) → AMP + hydrogenphosphate  (cytosol)

11. ATPcytidine 5-Phosphotransferase, EC 2.7.1.213, 2.7.1.48
   ATP + Cytidine → ADP + CMP + proton  (cytosol)
   Genes: SO5_RS08625

12. cytidine kinase (GTP), EC 2.7.1.213, 2.7.1.48
   Cytidine + GTP → CMP + GDP + proton  (cytosol)
   Genes: SO5_RS08625

13. Cytidylate Kinase (CMP), EC 2.7.4.14, 2.7.4.25
   ATP + CMP ⇌ ADP + CDP  (cytosol)
   Genes: SO5_RS12180

14. adenylate kinase (CTP)
   AMP + CTP ⇌ ADP + CDP  (cytosol)
   Genes: 1157381.3.220_17.peg

15. Nucleoside-Diphosphate Kinase (ATP:CDP), EC 2.7.4.6
   ATP + CDP ⇌ ADP + CTP  (cytosol)
   Genes: SO5_RS09635

16. ribonucleoside-triphosphate reductase (CTP), EC 1.17.4.2
   CTP + Reduced thioredoxin → dCTP + Water + Oxidized thioredoxin  (cytosol)
   Genes: SO5_RS17475

17. adenylate kinase (dCTP)
   AMP + dCTP ⇌ ADP + dCDP  (cytosol)
   Genes: 1157381.3.220_17.peg

18. Cytidylate Kinase (dCMP), EC 2.7.4.13, 2.7.4.14, 2.7.4.25
   ATP + dCMP ⇌ ADP + dCDP  (cytosol)
   Genes: SO5_RS12180

19. Nucleoside-Diphosphate Kinase (ATP:dCDP), EC 2.7.4.6
   ATP + dCDP ⇌ ADP + dCTP  (cytosol)
   Genes: SO5_RS09635

20. Ribonucleoside-Diphosphate Reductase (CDP), EC 1.17.4.1
   CDP + Reduced thioredoxin → dCDP + Water + Oxidized thioredoxin  (cytosol)
   Genes: SO5_RS06865 and (SO5_RS06875 or SO5_RS11915) and SO5_RS06870

21. Deoxyuridine Kinase (ATP:Deoxyuridine), EC 2.7.1.145, 2.7.1.21
   ATP + Deoxyuridine → ADP + dUMP + proton  (cytosol)
   Genes: SO5_RS16570

22. Thymidylate Synthase, EC 2.1.1.45
   dUMP + 5,10-Methylenetetrahydrofolate → 7,8-Dihydrofolate + dTMP  (cytosol)
   Genes: 1157381.3.1522_20.peg or 1157381.3.3237_20.peg

23. DTMP Kinase, EC 2.7.4.12, 2.7.4.13, 2.7.4.9
   ATP + dTMP → ADP + dTDP  (cytosol)
   Genes: SO5_RS17525

24. adenylate kinase (dTTP)
   AMP + dTTP ⇌ ADP + dTDP  (cytosol)
   Genes: 1157381.3.220_17.peg

25. Nucleoside-Diphosphate Kinase (ATP:dTDP), EC 2.7.4.6
   ATP + dTDP ⇌ ADP + dTTP  (cytosol)
   Genes: SO5_RS09635

26. Deoxyuridine Phosphorylase, EC 2.4.2.1, 2.4.2.2, 2.4.2.3, 2.4.2.4
   Deoxyuridine + hydrogenphosphate ⇌ 2-Deoxy-D-ribose 1-phosphate + uracil  (cytosol)
   Genes: (SO5_RS04880 or SO5_RS04875) or SO5_RS04825

27. Inosine hydrolase, EC 3.2.2.8
   Water + Inosine → Hypoxanthine + D-ribose  (cytosol)
   Genes: SO5_RS13940

28. hypoxanthine dehydrogenase, EC 1.17.1.4
   Water + Hypoxanthine + Nicotinamide adenine dinucleotide → proton + Nicotinamide adenine dinucleotide - reduced + Xanthine  (cytosol)
   Genes: SO5_RS16640 or SO5_RS16640

29. Purine-Nucleoside Phosphorylase (Xanthosine), EC 2.4.2.-, 2.4.2.1
   hydrogenphosphate + xanthosine ⇌ alpha-D-Ribose 1-phosphate + Xanthine  (cytosol)
   Genes: SO5_RS04875 or SO5_RS04880

30. Purine-Nucleoside Phosphorylase (Adenosine), EC 2.4.2.1
   Adenosine + hydrogenphosphate ⇌ Adenine + alpha-D-Ribose 1-phosphate  (cytosol)
   Genes: SO5_RS04875 or SO5_RS04880

31. adenine deaminase, EC 3.5.4.2
   Adenine + Water + proton → Hypoxanthine + Ammonium  (cytosol)
   Genes: SO5_RS10605

32. Nucleoside-Diphosphate Kinase (ATP:GDP), EC 2.7.4.6
   ATP + GDP ⇌ ADP + GTP  (cytosol)
   Genes: SO5_RS09635

33. Nucleoside-Diphosphate Kinase (ATP:UDP), EC 2.7.4.6
   ATP + UDP ⇌ ADP + UTP  (cytosol)
   Genes: 1157381.3.1004_16.peg

34. CTP Synthase (NH3), EC 6.3.4.2
   ATP + Ammonium + UTP → ADP + CTP + 2 proton + hydrogenphosphate  (cytosol)
   Genes: SO5_RS10240

35. UTPcytidine 5-phosphotransferase, EC 2.7.1.48
   Cytidine + UTP → CMP + proton + UDP  (cytosol)
   Genes: SO5_RS08625

36. ribonucleoside-triphosphate reductase (UTP), EC 1.17.4.2
   Reduced thioredoxin + UTP → dUTP + Water + Oxidized thioredoxin  (cytosol)
   Genes: SO5_RS17475

37. adenylate kinase (dUTP)
   AMP + dUTP ⇌ ADP + dUDP  (cytosol)
   Genes: 1157381.3.220_17.peg

38. Nucleoside-Diphosphate Kinase (ATP:dUDP), EC 2.7.4.6
   ATP + dUDP ⇌ ADP + dUTP  (cytosol)
   Genes: SO5_RS09635

39. Uridine triphosphate:AMP phosphotransferase, EC 2.7.4.10
   AMP + UTP ⇌ ADP + UDP  (cytosol)
   Genes: 1157381.3.220_17.peg

40. 5-Nucleotidase (AMP), EC 3.1.3.5
   AMP + Water → Adenosine + hydrogenphosphate  (cytosol)
   Genes: SO5_RS04500

41. Ribonucleoside-Diphosphate Reductase (ADP), EC 1.17.4.1
   ADP + Reduced thioredoxin → dADP + Water + Oxidized thioredoxin  (cytosol)
   Genes: SO5_RS06870 and (SO5_RS11915 or SO5_RS06875) and SO5_RS06865

42. adenylate kinase (dATP)
   AMP + dATP ⇌ ADP + dADP  (cytosol)
   Genes: 1157381.3.220_17.peg

43. guanylate kinase (GMPdATP), EC 2.7.4.8
   dATP + GMP ⇌ dADP + GDP  (cytosol)
   Genes: SO5_RS19715 or SO5_RS16760

44. Nucleoside-Diphosphate Kinase (ATP:dADP), EC 2.7.4.6
   ATP + dADP ⇌ ADP + dATP  (cytosol)
   Genes: SO5_RS09635

45. ATP:AMP Phosphotransferase Ec:2.7.4.11
   ATP + dAMP(2-) ⇌ ADP + dADP  (cytosol)
   Genes: SO5_RS05065

46. Ribonucleoside-Diphosphate Reductase (GDP), EC 1.17.4.1
   GDP + Reduced thioredoxin → dGDP + Water + Oxidized thioredoxin  (cytosol)
   Genes: (SO5_RS11915 or SO5_RS06875) and SO5_RS06870 and SO5_RS06865

47. adenylate kinase (dGTP)
   AMP + dGTP ⇌ ADP + dGDP  (cytosol)
   Genes: 1157381.3.220_17.peg

48. Deoxyguanylate Kinase (dGMP:ATP), EC 2.7.4.12, 2.7.4.13, 2.7.4.8
   ATP + dGMP ⇌ ADP + dGDP  (cytosol)
   Genes: SO5_RS19715 or SO5_RS16760

49. Nucleoside-Diphosphate Kinase (ATP:dGDP), EC 2.7.4.6
   ATP + dGDP ⇌ ADP + dGTP  (cytosol)
   Genes: SO5_RS09635

50. Ribonucleoside-Diphosphate Reductase (UDP), EC 1.17.4.1
   Reduced thioredoxin + UDP → dUDP + Water + Oxidized thioredoxin  (cytosol)
   Genes: (SO5_RS11915 or SO5_RS06875) and SO5_RS06870 and SO5_RS06865

51. ribonucleoside-triphosphate reductase (ATP), EC 1.17.4.2
   ATP + Reduced thioredoxin → dATP + Water + Oxidized thioredoxin  (cytosol)
   Genes: SO5_RS17475

52. ribonucleoside-triphosphate reductase (GTP), EC 1.17.4.2
   GTP + Reduced thioredoxin → dGTP + Water + Oxidized thioredoxin  (cytosol)
   Genes: SO5_RS17475

53. Sulfate Adenylyltransferase, EC 2.7.7.4
   ATP + proton + sulfate → 5-adenylyl sulfate(2-) + Diphosphate  (cytosol)
   Genes: 1157381.3.1284_11.peg

54. Thymidine Kinase (ATP:Thymidine), EC 2.7.1.145, 2.7.1.21
   ATP + Thymidine → ADP + dTMP + proton  (cytosol)
   Genes: SO5_RS16570

55. uridylate kinase (UMP), EC 2.7.4.22
   ATP + UMP → ADP + UDP  (cytosol)
   Genes: 1157381.3.2241_15.peg

56. Adenylosuccinate Synthase, EC 6.3.4.4
   L-aspartate + GTP + IMP → N6-(1,2-Dicarboxyethyl)-AMP + GDP + 2 proton + hydrogenphosphate  (cytosol)
   Genes: 1157381.3.57.peg

57. ITPcytidine 5-phosphotransferase, EC 2.7.4.14
   Cytidine + ITP(3-) → CMP + proton + IDP(3-)  (cytosol)
   Genes: SO5_RS12180

58. Nucleoside-Diphosphate Kinase (ATP:IDP), EC 2.7.4.6
   ATP + IDP(3-) ⇌ ADP + ITP(3-)  (cytosol)
   Genes: SO5_RS09635

59. Deoxyadenosine Deaminase, EC 3.5.4.4
   2-deoxyadenosine + Water + proton → Deoxyinosine + Ammonium  (cytosol)
   Genes: SO5_RS04815

60. Deoxyadenosine Kinase, EC 2.7.1.145, 2.7.1.74, 2.7.1.76
   ATP + 2-deoxyadenosine → ADP + dAMP(2-) + proton  (cytosol)
   Genes: SO5_RS08235 and SO5_RS08235

61. 5-Nucleotidase (dAMP), EC 3.1.3.5, 3.1.3.89
   dAMP(2-) + Water → 2-deoxyadenosine + hydrogenphosphate  (cytosol)
   Genes: SO5_RS04500

62. Guanylate Kinase (GMP:ATP), EC 2.7.4.8
   ATP + GMP ⇌ ADP + GDP  (cytosol)
   Genes: SO5_RS16760 or SO5_RS19715

63. GMP Reductase, EC 1.7.1.7
   GMP + 2 proton + Nicotinamide adenine dinucleotide phosphate - reduced → IMP + Nicotinamide adenine dinucleotide phosphate + Ammonium  (cytosol)
   Genes: 1157381.3.2270.peg

64. IMP Dehydrogenase, EC 1.1.1.205
   Water + IMP + Nicotinamide adenine dinucleotide → proton + Nicotinamide adenine dinucleotide - reduced + Xanthosine 5-phosphate  (cytosol)
   Genes: 1157381.3.165_19.peg or 1157381.3.1864_19.peg

65. GMP Synthase, EC 6.3.5.2
   ATP + L-glutamine + Water + Xanthosine 5-phosphate → AMP + L-glutamate + GMP + 2 proton + Diphosphate  (cytosol)
   Genes: 1157381.3.4_17.peg

66. 5-Nucleotidase (GMP), EC 3.1.3.5
   GMP + Water → Guanosine + hydrogenphosphate  (cytosol)
   Genes: SO5_RS04500

67. Guanosine ribohydrolase, EC 3.2.2.1
   Guanosine + Water → Guanine + D-ribose  (cytosol)
   Genes: SO5_RS13940

68. 5-Nucleotidase (XMP), EC 3.1.3.5
   Water + Xanthosine 5-phosphate → hydrogenphosphate + xanthosine  (cytosol)
   Genes: SO5_RS04500

69. Xanthosine hydrolase, EC 3.2.2.8
   Water + xanthosine → D-ribose + Xanthine  (cytosol)
   Genes: SO5_RS13940

70. 5-Nucleotidase (dGMP), EC 3.1.3.5, 3.1.3.89
   dGMP + Water → Deoxyguanosine + hydrogenphosphate  (cytosol)
   Genes: SO5_RS04500

71. ATP:Deoxyguanosine 5-Phosphotransferase, EC 2.7.1.113
   ATP + Deoxyguanosine → ADP + dGMP + proton  (cytosol)
   Genes: SO5_RS08235 and SO5_RS08235

Genes: SO5_RS04500, SO5_RS18215, SO5_RS10605, 1157381.3.220_17.peg, SO5_RS05065, SO5_RS17110, SO5_RS17225, 1157381.3.57.peg, SO5_RS10240, SO5_RS08625, SO5_RS12180, SO5_RS04815, SO5_RS08235, SO5_RS19715, SO5_RS16760, SO5_RS17525, SO5_RS16570, SO5_RS04880, SO5_RS04875, SO5_RS04825, 1157381.3.2270.peg, 1157381.3.4_17.peg, SO5_RS13940, SO5_RS16640, 1157381.3.165_19.peg, 1157381.3.1864_19.peg, SO5_RS09635, 1157381.3.1004_16.peg, SO5_RS06870, SO5_RS11915, SO5_RS06875, SO5_RS06865, SO5_RS17475, 1157381.3.1284_11.peg, 1157381.3.1522_20.peg, 1157381.3.3237_20.peg, 1157381.3.2241_15.peg

Subsystem: Nucleotide interconversion